Reactions with no subsystem in Chlamydomonas reinhardtii (part 24 of 32)
Subsystem of pso_input (HerbertYao/algal-pcFBA), a genome-scale metabolic model of Chlamydomonas reinhardtii. It holds 10918 reactions and 379 genes.

reaction | equation | compartment | EC | gene rule | PMID
enzymeForm_NH4tx_cplx_x(1326) | 1.02472 cplx_x(1326) → enzyme_NH4tx | several | - | - | -
enzymeForm_NH4tx_rev_cplx_x(1326) | 1.02472 cplx_x(1326) → enzyme_NH4tx_rev | several | - | - | -
enzymeForm_NH4tm_cplx_x(1326) | 1.02472 cplx_x(1326) → enzyme_NH4tm | several | - | - | -
enzymeForm_NH4tm_rev_cplx_x(1326) | 1.02472 cplx_x(1326) → enzyme_NH4tm_rev | several | - | - | -
enzymeForm_NH4tn_cplx_x(1326) | 1.02472 cplx_x(1326) → enzyme_NH4tn | several | - | - | -
enzymeForm_NH4tn_rev_cplx_x(1326) | 1.02472 cplx_x(1326) → enzyme_NH4tn_rev | several | - | - | -
cplxForm_x(1329) | protein_Cre02.g110800.t1.1 → cplx_x(1329) | several | - | - | -
enzymeForm_NO2th_cplx_x(1329) | 0.436641 cplx_x(1329) → enzyme_NO2th | several | - | - | -
enzymeForm_NO2th_rev_cplx_x(1329) | 0.436641 cplx_x(1329) → enzyme_NO2th_rev | several | - | - | -
enzymeForm_NO2t_cplx_x(1329) | 0.436641 cplx_x(1329) → enzyme_NO2t | several | - | - | -
enzymeForm_NO2t_rev_cplx_x(1329) | 0.436641 cplx_x(1329) → enzyme_NO2t_rev | several | - | - | -
enzymeForm_NO3t_cplx_x(1329) | 0.436641 cplx_x(1329) → enzyme_NO3t | several | - | - | -
enzymeForm_NO3t_rev_cplx_x(1329) | 0.436641 cplx_x(1329) → enzyme_NO3t_rev | several | - | - | -
cplxForm_x(1330) | protein_Cre09.g396000.t1.2 → cplx_x(1330) | several | - | - | -
enzymeForm_NO2th_cplx_x(1330) | 1.06334 cplx_x(1330) → enzyme_NO2th | several | - | - | -
enzymeForm_NO2th_rev_cplx_x(1330) | 1.06334 cplx_x(1330) → enzyme_NO2th_rev | several | - | - | -
enzymeForm_NO2t_cplx_x(1330) | 1.06334 cplx_x(1330) → enzyme_NO2t | several | - | - | -
enzymeForm_NO2t_rev_cplx_x(1330) | 1.06334 cplx_x(1330) → enzyme_NO2t_rev | several | - | - | -
enzymeForm_NO3t_cplx_x(1330) | 1.06334 cplx_x(1330) → enzyme_NO3t | several | - | - | -
enzymeForm_NO3t_rev_cplx_x(1330) | 1.06334 cplx_x(1330) → enzyme_NO3t_rev | several | - | - | -
cplxForm_x(1331) | protein_Cre09.g410800.t1.2 → cplx_x(1331) | several | - | - | -
enzymeForm_NO2th_cplx_x(1331) | 1.14188 cplx_x(1331) → enzyme_NO2th | several | - | - | -
enzymeForm_NO2th_rev_cplx_x(1331) | 1.14188 cplx_x(1331) → enzyme_NO2th_rev | several | - | - | -
enzymeForm_NO2t_cplx_x(1331) | 1.14188 cplx_x(1331) → enzyme_NO2t | several | - | - | -
enzymeForm_NO2t_rev_cplx_x(1331) | 1.14188 cplx_x(1331) → enzyme_NO2t_rev | several | - | - | -
enzymeForm_NO3t_cplx_x(1331) | 1.14188 cplx_x(1331) → enzyme_NO3t | several | - | - | -
enzymeForm_NO3t_rev_cplx_x(1331) | 1.14188 cplx_x(1331) → enzyme_NO3t_rev | several | - | - | -
cplxForm_x(1332) | protein_Cre06.g260100.t1.2 → cplx_x(1332) | several | - | - | -
enzymeForm_PAPSPAPthr_cplx_x(1332) | 1.47446 cplx_x(1332) → enzyme_PAPSPAPthr | several | - | - | -
enzymeForm_PAPSPAPthr_rev_cplx_x(1332) | 1.47446 cplx_x(1332) → enzyme_PAPSPAPthr_rev | several | - | - | -
enzymeForm_PAPSPAPtm_cplx_x(1332) | 1.47446 cplx_x(1332) → enzyme_PAPSPAPtm | several | - | - | -
enzymeForm_PAPSPAPtm_rev_cplx_x(1332) | 1.47446 cplx_x(1332) → enzyme_PAPSPAPtm_rev | several | - | - | -
enzymeForm_Tr_PAPSPAPthr_c_chl_cplx_x(1332) | 1.47446 cplx_x(1332) → enzyme_Tr_PAPSPAPthr_c_chl | several | - | - | -
enzymeForm_Tr_PAPSPAPthr_c_chl_rev_cplx_x(1332) | 1.47446 cplx_x(1332) → enzyme_Tr_PAPSPAPthr_c_chl_rev | several | - | - | -
enzymeForm_Tr_UDPGALt_h_chl_cplx_x(1332) | 1.47446 cplx_x(1332) → enzyme_Tr_UDPGALt_h_chl | several | - | - | -
enzymeForm_Tr_UDPGALt_h_chl_rev_cplx_x(1332) | 1.47446 cplx_x(1332) → enzyme_Tr_UDPGALt_h_chl_rev | several | - | - | -
enzymeForm_Tr_UDPGt_h_chl_cplx_x(1332) | 1.47446 cplx_x(1332) → enzyme_Tr_UDPGt_h_chl | several | - | - | -
enzymeForm_Tr_UDPGt_h_chl_rev_cplx_x(1332) | 1.47446 cplx_x(1332) → enzyme_Tr_UDPGt_h_chl_rev | several | - | - | -
cplxForm_x(1333) | protein_Cre02.g095076.t1.1 → cplx_x(1333) | several | - | - | -
enzymeForm_PTRCthr_cplx_x(1333) | 1.00536 cplx_x(1333) → enzyme_PTRCthr | several | - | - | -
enzymeForm_PTRCthr_rev_cplx_x(1333) | 1.00536 cplx_x(1333) → enzyme_PTRCthr_rev | several | - | - | -
enzymeForm_SPMDtmr_cplx_x(1333) | 1.00536 cplx_x(1333) → enzyme_SPMDtmr | several | - | - | -
enzymeForm_SPMDtmr_rev_cplx_x(1333) | 1.00536 cplx_x(1333) → enzyme_SPMDtmr_rev | several | - | - | -
cplxForm_x(1334) | protein_Cre01.g032050.t1.2 → cplx_x(1334) | several | - | - | -
enzymeForm_UDPGALth_cplx_x(1334) | 1.54316 cplx_x(1334) → enzyme_UDPGALth | several | - | - | -
enzymeForm_UDPGALth_rev_cplx_x(1334) | 1.54316 cplx_x(1334) → enzyme_UDPGALth_rev | several | - | - | -
enzymeForm_UDPGth_cplx_x(1334) | 1.54316 cplx_x(1334) → enzyme_UDPGth | several | - | - | -
enzymeForm_UDPGth_rev_cplx_x(1334) | 1.54316 cplx_x(1334) → enzyme_UDPGth_rev | several | - | - | -
cplxForm_x(1335)x(1336) | protein_Cre06.g257000.t1.2 + protein_Cre07.g348600.t1.1 → cplx_x(1335)x(1336) | several | - | - | -
enzymeForm_SO4th_cplx_x(1335)x(1336) | 0.773659 cplx_x(1335)x(1336) → enzyme_SO4th | several | - | - | -
enzymeForm_SO4th_rev_cplx_x(1335)x(1336) | 0.773659 cplx_x(1335)x(1336) → enzyme_SO4th_rev | several | - | - | -
enzymeForm_TSULth_cplx_x(1335)x(1336) | 0.773659 cplx_x(1335)x(1336) → enzyme_TSULth | several | - | - | -
enzymeForm_TSULth_rev_cplx_x(1335)x(1336) | 0.773659 cplx_x(1335)x(1336) → enzyme_TSULth_rev | several | - | - | -
enzymeForm_TSULtm_cplx_x(1335)x(1336) | 0.773659 cplx_x(1335)x(1336) → enzyme_TSULtm | several | - | - | -
enzymeForm_TSULtm_rev_cplx_x(1335)x(1336) | 0.773659 cplx_x(1335)x(1336) → enzyme_TSULtm_rev | several | - | - | -
cplxForm_x(1337) | protein_Cre04.g226150.t1.1 → cplx_x(1337) | several | - | - | -
enzymeForm_4ABUTthi_cplx_x(1337) | 1.01583 cplx_x(1337) → enzyme_4ABUTthi | several | - | - | -
enzymeForm_4ABUTthi_rev_cplx_x(1337) | 1.01583 cplx_x(1337) → enzyme_4ABUTthi_rev | several | - | - | -
enzymeForm_4ABUTtmi_cplx_x(1337) | 1.01583 cplx_x(1337) → enzyme_4ABUTtmi | several | - | - | -
enzymeForm_4ABUTtmi_rev_cplx_x(1337) | 1.01583 cplx_x(1337) → enzyme_4ABUTtmi_rev | several | - | - | -
cplxForm_x(1338) | protein_Cre12.g507950.t1.1 → cplx_x(1338) | several | - | - | -
enzymeForm_ACSERthi_cplx_x(1338) | 1.22924 cplx_x(1338) → enzyme_ACSERthi | several | - | - | -
enzymeForm_ACSERthi_rev_cplx_x(1338) | 1.22924 cplx_x(1338) → enzyme_ACSERthi_rev | several | - | - | -
enzymeForm_ACSERtmi_cplx_x(1338) | 1.22924 cplx_x(1338) → enzyme_ACSERtmi | several | - | - | -
enzymeForm_ACSERtmi_rev_cplx_x(1338) | 1.22924 cplx_x(1338) → enzyme_ACSERtmi_rev | several | - | - | -
cplxForm_x(1340) | protein_Cre17.g697950.t1.1 → cplx_x(1340) | several | - | - | -
enzymeForm_ATP_3h_th_cplx_x(1340) | 0.820733 cplx_x(1340) → enzyme_ATP_3h [th] | several | - | - | -
enzymeForm_ATP_3h_th_rev_cplx_x(1340) | 0.820733 cplx_x(1340) → enzyme_ATP_3h_th_rev | several | - | - | -
cplxForm_x(1339) | protein_Cre08.g358526.t1.1 → cplx_x(1339) | several | - | - | -
enzymeForm_ATP_3h_th_cplx_x(1339) | 1.05102 cplx_x(1339) → enzyme_ATP_3h [th] | several | - | - | -
enzymeForm_ATP_3h_th_rev_cplx_x(1339) | 1.05102 cplx_x(1339) → enzyme_ATP_3h_th_rev | several | - | - | -
enzymeForm_Tr_ADPHt_h_chl_cplx_x(1339) | 1.05102 cplx_x(1339) → enzyme_Tr_ADPHt_h_chl | several | - | - | -
Tr_ADPHt_h_chl | H+ [E] + ADP C10H12N5O10P2 [E] + 4.2735 enzyme_Tr_ADPHt_h_chl ⇌ H+ [H] + ADP C10H12N5O10P2 [H] + 4.2735 enzyme_Tr_ADPHt_h_chl_rev | several | - | Cre08.g358526.t1.1 | -
enzymeForm_Tr_ADPHt_h_chl_rev_cplx_x(1339) | 1.05102 cplx_x(1339) → enzyme_Tr_ADPHt_h_chl_rev | several | - | - | -
enzymeForm_Tr_ATP(3h)t_h_chl_cplx_x(1339) | 1.05102 cplx_x(1339) → enzyme_Tr_ATP(3h)t_h_chl | several | - | - | -
Tr_ATP(3h)t_h_chl | ATP C10H12N5O13P3 [H] + 3 H+ [E] + ADP C10H12N5O10P2 [E] + 4.2735 enzyme_Tr_ATP(3h)t_h_chl → 3 H+ [H] + ADP C10H12N5O10P2 [H] + ATP C10H12N5O13P3 [E] + 4.2735 enzyme_Tr_ATP(3h)t_h_chl_rev | several | - | Cre08.g358526.t1.1 | -
enzymeForm_Tr_ATP(3h)t_h_chl_rev_cplx_x(1339) | 1.05102 cplx_x(1339) → enzyme_Tr_ATP(3h)t_h_chl_rev | several | - | - | -
enzymeForm_Tr_CTPt_h_chl_cplx_x(1339) | 1.05102 cplx_x(1339) → enzyme_Tr_CTPt_h_chl | several | - | - | -
enzymeForm_Tr_CTPt_h_chl_rev_cplx_x(1339) | 1.05102 cplx_x(1339) → enzyme_Tr_CTPt_h_chl_rev | several | - | - | -
cplxForm_x(1343)x(1342) | protein_Cre07.g355100.t1.2 + protein_Cre07.g355150.t1.1 → cplx_x(1343)x(1342) | several | - | - | -
enzymeForm_FE2th_cplx_x(1343)x(1342) | 0.685746 cplx_x(1343)x(1342) → enzyme_FE2th | several | - | - | -
enzymeForm_FE2th_rev_cplx_x(1343)x(1342) | 0.685746 cplx_x(1343)x(1342) → enzyme_FE2th_rev | several | - | - | -
cplxForm_x(1341)x(1344) | protein_Cre01.g066187.t1.1 + protein_Cre12.g530350.t1.1 → cplx_x(1341)x(1344) | several | - | - | -
enzymeForm_FE2th_cplx_x(1341)x(1344) | 0.754448 cplx_x(1341)x(1344) → enzyme_FE2th | several | - | - | -
enzymeForm_FE2th_rev_cplx_x(1341)x(1344) | 0.754448 cplx_x(1341)x(1344) → enzyme_FE2th_rev | several | - | - | -
cplxForm_x(1345) | protein_Cre13.g573950.t1.1 → cplx_x(1345) | several | - | - | -
enzymeForm_FE2th_cplx_x(1345) | 1.41715 cplx_x(1345) → enzyme_FE2th | several | - | - | -
enzymeForm_FE2th_rev_cplx_x(1345) | 1.41715 cplx_x(1345) → enzyme_FE2th_rev | several | - | - | -
cplxForm_x(1347) | protein_Cre12.g541250.t1.2 → cplx_x(1347) | several | - | - | -
enzymeForm_FORthi_cplx_x(1347) | 1.64533 cplx_x(1347) → enzyme_FORthi | several | - | - | -
enzymeForm_FORthi_rev_cplx_x(1347) | 1.64533 cplx_x(1347) → enzyme_FORthi_rev | several | - | - | -
cplxForm_x(1346) | protein_Cre06.g309000.t1.2 → cplx_x(1346) | several | - | - | -
enzymeForm_FORthi_cplx_x(1346) | 1.62829 cplx_x(1346) → enzyme_FORthi | several | - | - | -
enzymeForm_FORthi_rev_cplx_x(1346) | 1.62829 cplx_x(1346) → enzyme_FORthi_rev | several | - | - | -
enzymeForm_Tr_FORthi_c_chl_cplx_x(1346) | 1.62829 cplx_x(1346) → enzyme_Tr_FORthi_c_chl | several | - | - | -
enzymeForm_Tr_FORthi_c_chl_rev_cplx_x(1346) | 1.62829 cplx_x(1346) → enzyme_Tr_FORthi_c_chl_rev | several | - | - | -
cplxForm_x(1348) | protein_Cre06.g292350.t1.2 → cplx_x(1348) | several | - | - | -
enzymeForm_GLU4ABUTthi_cplx_x(1348) | 1.16658 cplx_x(1348) → enzyme_GLU4ABUTthi | several | - | - | -
enzymeForm_GLU4ABUTthi_rev_cplx_x(1348) | 1.16658 cplx_x(1348) → enzyme_GLU4ABUTthi_rev | several | - | - | -
enzymeForm_GLU4ABUTtmi_cplx_x(1348) | 1.16658 cplx_x(1348) → enzyme_GLU4ABUTtmi | several | - | - | -
enzymeForm_GLU4ABUTtmi_rev_cplx_x(1348) | 1.16658 cplx_x(1348) → enzyme_GLU4ABUTtmi_rev | several | - | - | -
enzymeForm_PTRCtmi_cplx_x(1348) | 1.16658 cplx_x(1348) → enzyme_PTRCtmi | several | - | - | -
enzymeForm_PTRCtmi_rev_cplx_x(1348) | 1.16658 cplx_x(1348) → enzyme_PTRCtmi_rev | several | - | - | -
enzymeForm_SPMDtmi_cplx_x(1348) | 1.16658 cplx_x(1348) → enzyme_SPMDtmi | several | - | - | -
enzymeForm_SPMDtmi_rev_cplx_x(1348) | 1.16658 cplx_x(1348) → enzyme_SPMDtmi_rev | several | - | - | -
cplxForm_x(1349) | protein_Cre12.g503000.t1.2 → cplx_x(1349) | several | - | - | -
enzymeForm_GLYC3Pth_cplx_x(1349) | 1.16131 cplx_x(1349) → enzyme_GLYC3Pth | several | - | - | -
enzymeForm_GLYC3Pth_rev_cplx_x(1349) | 1.16131 cplx_x(1349) → enzyme_GLYC3Pth_rev | several | - | - | -
enzymeForm_Tr_ACSERthi_c_chl_cplx_x(1349) | 1.16131 cplx_x(1349) → enzyme_Tr_ACSERthi_c_chl | several | - | - | -
enzymeForm_Tr_ACSERthi_c_chl_rev_cplx_x(1349) | 1.16131 cplx_x(1349) → enzyme_Tr_ACSERthi_c_chl_rev | several | - | - | -
cplxForm_x(1351) | protein_Cre17.g713200.t1.1 → cplx_x(1351) | several | - | - | -
enzymeForm_MALGLUth_cplx_x(1351) | 1.1748 cplx_x(1351) → enzyme_MALGLUth | several | - | - | -
enzymeForm_MALGLUth_rev_cplx_x(1351) | 1.1748 cplx_x(1351) → enzyme_MALGLUth_rev | several | - | - | -
cplxForm_x(1350) | protein_Cre06.g260450.t1.2 → cplx_x(1350) | several | - | - | -
enzymeForm_MALGLUth_cplx_x(1350) | 1.10314 cplx_x(1350) → enzyme_MALGLUth | several | - | - | -
enzymeForm_MALGLUth_rev_cplx_x(1350) | 1.10314 cplx_x(1350) → enzyme_MALGLUth_rev | several | - | - | -
cplxForm_x(846) | protein_Cre11.g467569.t1.1 → cplx_x(846) | several | - | - | -
enzymeForm_NA1ATPaseh_cplx_x(846) | 2.15002 cplx_x(846) → enzyme_NA1ATPaseh | several | - | - | -
enzymeForm_NA1ATPaseh_rev_cplx_x(846) | 2.15002 cplx_x(846) → enzyme_NA1ATPaseh_rev | several | - | - | -
cplxForm_x(1352) | protein_Cre03.g162000.t1.2 → cplx_x(1352) | several | - | - | -
enzymeForm_PEPPIth_cplx_x(1352) | 1.52371 cplx_x(1352) → enzyme_PEPPIth | several | - | - | -
enzymeForm_PEPPIth_rev_cplx_x(1352) | 1.52371 cplx_x(1352) → enzyme_PEPPIth_rev | several | - | - | -
cplxForm_x(1353) | protein_Cre06.g263850.t1.1 → cplx_x(1353) | several | - | - | -
enzymeForm_PEPPIth_cplx_x(1353) | 1.37733 cplx_x(1353) → enzyme_PEPPIth | several | - | - | -
enzymeForm_PEPPIth_rev_cplx_x(1353) | 1.37733 cplx_x(1353) → enzyme_PEPPIth_rev | several | - | - | -
cplxForm_x(1354) | protein_Cre08.g379350.t1.1 → cplx_x(1354) | several | - | - | -
enzymeForm_PEPPIth_cplx_x(1354) | 1.40746 cplx_x(1354) → enzyme_PEPPIth | several | - | - | -
enzymeForm_PEPPIth_rev_cplx_x(1354) | 1.40746 cplx_x(1354) → enzyme_PEPPIth_rev | several | - | - | -
enzymeForm_Tr_G3P(pi)thr_c_chl_cplx_x(1354) | 1.40746 cplx_x(1354) → enzyme_Tr_G3P(pi)thr_c_chl | several | - | - | -
enzymeForm_Tr_G3P(pi)thr_c_chl_rev_cplx_x(1354) | 1.40746 cplx_x(1354) → enzyme_Tr_G3P(pi)thr_c_chl_rev | several | - | - | -
enzymeForm_Tr_PEP(pi)th_c_chl_cplx_x(1354) | 1.40746 cplx_x(1354) → enzyme_Tr_PEP(pi)th_c_chl | several | - | - | -
enzymeForm_Tr_PEP(pi)th_c_chl_rev_cplx_x(1354) | 1.40746 cplx_x(1354) → enzyme_Tr_PEP(pi)th_c_chl_rev | several | - | - | -
cplxForm_x(1355) | protein_Cre08.g382350.t1.2 → cplx_x(1355) | several | - | - | -
enzymeForm_PEPPIth_cplx_x(1355) | 1.31703 cplx_x(1355) → enzyme_PEPPIth | several | - | - | -
enzymeForm_PEPPIth_rev_cplx_x(1355) | 1.31703 cplx_x(1355) → enzyme_PEPPIth_rev | several | - | - | -
cplxForm_x(1359) | protein_Cre12.g489400.t1.2 → cplx_x(1359) | several | - | - | -
enzymeForm_PINA1th_cplx_x(1359) | 0.829549 cplx_x(1359) → enzyme_PINA1th | several | - | - | -
enzymeForm_PINA1th_rev_cplx_x(1359) | 0.829549 cplx_x(1359) → enzyme_PINA1th_rev | several | - | - | -
enzymeForm_PINA1tm_cplx_x(1359) | 0.829549 cplx_x(1359) → enzyme_PINA1tm | several | - | - | -
enzymeForm_PINA1tm_rev_cplx_x(1359) | 0.829549 cplx_x(1359) → enzyme_PINA1tm_rev | several | - | - | -
cplxForm_x(1360) | protein_Cre12.g491600.t1.1 → cplx_x(1360) | several | - | - | -
enzymeForm_PINA1th_cplx_x(1360) | 0.49149 cplx_x(1360) → enzyme_PINA1th | several | - | - | -
enzymeForm_PINA1th_rev_cplx_x(1360) | 0.49149 cplx_x(1360) → enzyme_PINA1th_rev | several | - | - | -
enzymeForm_PINA1tm_cplx_x(1360) | 0.49149 cplx_x(1360) → enzyme_PINA1tm | several | - | - | -
enzymeForm_PINA1tm_rev_cplx_x(1360) | 0.49149 cplx_x(1360) → enzyme_PINA1tm_rev | several | - | - | -
cplxForm_x(1356) | protein_Cre02.g144650.t1.2 → cplx_x(1356) | several | - | - | -
enzymeForm_PINA1th_cplx_x(1356) | 0.99804 cplx_x(1356) → enzyme_PINA1th | several | - | - | -
enzymeForm_PINA1th_rev_cplx_x(1356) | 0.99804 cplx_x(1356) → enzyme_PINA1th_rev | several | - | - | -
enzymeForm_PINA1tm_cplx_x(1356) | 0.99804 cplx_x(1356) → enzyme_PINA1tm | several | - | - | -
enzymeForm_PINA1tm_rev_cplx_x(1356) | 0.99804 cplx_x(1356) → enzyme_PINA1tm_rev | several | - | - | -
cplxForm_x(1358) | protein_Cre02.g144750.t1.1 → cplx_x(1358) | several | - | - | -
enzymeForm_PINA1th_cplx_x(1358) | 0.972321 cplx_x(1358) → enzyme_PINA1th | several | - | - | -
enzymeForm_PINA1th_rev_cplx_x(1358) | 0.972321 cplx_x(1358) → enzyme_PINA1th_rev | several | - | - | -
enzymeForm_PINA1tm_cplx_x(1358) | 0.972321 cplx_x(1358) → enzyme_PINA1tm | several | - | - | -
enzymeForm_PINA1tm_rev_cplx_x(1358) | 0.972321 cplx_x(1358) → enzyme_PINA1tm_rev | several | - | - | -
cplxForm_x(1357) | protein_Cre02.g144700.t1.2 → cplx_x(1357) | several | - | - | -
enzymeForm_PINA1th_cplx_x(1357) | 0.994859 cplx_x(1357) → enzyme_PINA1th | several | - | - | -
enzymeForm_PINA1th_rev_cplx_x(1357) | 0.994859 cplx_x(1357) → enzyme_PINA1th_rev | several | - | - | -
enzymeForm_PINA1tm_cplx_x(1357) | 0.994859 cplx_x(1357) → enzyme_PINA1tm | several | - | - | -
enzymeForm_PINA1tm_rev_cplx_x(1357) | 0.994859 cplx_x(1357) → enzyme_PINA1tm_rev | several | - | - | -
cplxForm_x(1335)x(1361) | protein_Cre06.g257000.t1.2 + protein_Cre06.g273750.t1.1 → cplx_x(1335)x(1361) | several | - | - | -
enzymeForm_TSULth_cplx_x(1335)x(1361) | 0.747282 cplx_x(1335)x(1361) → enzyme_TSULth | several | - | - | -
enzymeForm_TSULth_rev_cplx_x(1335)x(1361) | 0.747282 cplx_x(1335)x(1361) → enzyme_TSULth_rev | several | - | - | -
enzymeForm_TSULtm_cplx_x(1335)x(1361) | 0.747282 cplx_x(1335)x(1361) → enzyme_TSULtm | several | - | - | -
enzymeForm_TSULtm_rev_cplx_x(1335)x(1361) | 0.747282 cplx_x(1335)x(1361) → enzyme_TSULtm_rev | several | - | - | -
cplxForm_x(1363) | protein_Cre10.g433200.t1.2 → cplx_x(1363) | several | - | - | -
enzymeForm_5FLURAt_cplx_x(1363) | 0.977415 cplx_x(1363) → enzyme_5FLURAt | several | - | - | -
enzymeForm_5FLURAt_rev_cplx_x(1363) | 0.977415 cplx_x(1363) → enzyme_5FLURAt_rev | several | - | - | -
enzymeForm_6MPURt_cplx_x(1363) | 0.977415 cplx_x(1363) → enzyme_6MPURt | several | - | - | -
enzymeForm_6MPURt_rev_cplx_x(1363) | 0.977415 cplx_x(1363) → enzyme_6MPURt_rev | several | - | - | -
enzymeForm_TEGAt_cplx_x(1363) | 0.977415 cplx_x(1363) → enzyme_TEGAt | several | - | - | -
enzymeForm_TEGAt_rev_cplx_x(1363) | 0.977415 cplx_x(1363) → enzyme_TEGAt_rev | several | - | - | -
enzymeForm_TGUAt_cplx_x(1363) | 0.977415 cplx_x(1363) → enzyme_TGUAt | several | - | - | -
enzymeForm_TGUAt_rev_cplx_x(1363) | 0.977415 cplx_x(1363) → enzyme_TGUAt_rev | several | - | - | -
enzymeForm_URATEt_cplx_x(1363) | 0.977415 cplx_x(1363) → enzyme_URATEt | several | - | - | -
enzymeForm_URATEt_rev_cplx_x(1363) | 0.977415 cplx_x(1363) → enzyme_URATEt_rev | several | - | - | -
enzymeForm_URATEtm_cplx_x(1363) | 0.977415 cplx_x(1363) → enzyme_URATEtm | several | - | - | -
enzymeForm_URATEtm_rev_cplx_x(1363) | 0.977415 cplx_x(1363) → enzyme_URATEtm_rev | several | - | - | -
cplxForm_x(1364) | protein_Cre10.g442600.t1.2 → cplx_x(1364) | several | - | - | -
enzymeForm_5FLURAt_cplx_x(1364) | 1.02472 cplx_x(1364) → enzyme_5FLURAt | several | - | - | -
enzymeForm_5FLURAt_rev_cplx_x(1364) | 1.02472 cplx_x(1364) → enzyme_5FLURAt_rev | several | - | - | -
enzymeForm_6MPURt_cplx_x(1364) | 1.02472 cplx_x(1364) → enzyme_6MPURt | several | - | - | -
enzymeForm_6MPURt_rev_cplx_x(1364) | 1.02472 cplx_x(1364) → enzyme_6MPURt_rev | several | - | - | -
enzymeForm_TEGAt_cplx_x(1364) | 1.02472 cplx_x(1364) → enzyme_TEGAt | several | - | - | -
enzymeForm_TEGAt_rev_cplx_x(1364) | 1.02472 cplx_x(1364) → enzyme_TEGAt_rev | several | - | - | -
enzymeForm_TGUAt_cplx_x(1364) | 1.02472 cplx_x(1364) → enzyme_TGUAt | several | - | - | -
enzymeForm_TGUAt_rev_cplx_x(1364) | 1.02472 cplx_x(1364) → enzyme_TGUAt_rev | several | - | - | -
enzymeForm_URATEt_cplx_x(1364) | 1.02472 cplx_x(1364) → enzyme_URATEt | several | - | - | -
enzymeForm_URATEt_rev_cplx_x(1364) | 1.02472 cplx_x(1364) → enzyme_URATEt_rev | several | - | - | -
enzymeForm_URATEtm_cplx_x(1364) | 1.02472 cplx_x(1364) → enzyme_URATEtm | several | - | - | -
enzymeForm_URATEtm_rev_cplx_x(1364) | 1.02472 cplx_x(1364) → enzyme_URATEtm_rev | several | - | - | -
cplxForm_x(1365) | protein_Cre10.g442600.t2.1 → cplx_x(1365) | several | - | - | -
enzymeForm_5FLURAt_cplx_x(1365) | 0.995127 cplx_x(1365) → enzyme_5FLURAt | several | - | - | -
enzymeForm_5FLURAt_rev_cplx_x(1365) | 0.995127 cplx_x(1365) → enzyme_5FLURAt_rev | several | - | - | -
enzymeForm_6MPURt_cplx_x(1365) | 0.995127 cplx_x(1365) → enzyme_6MPURt | several | - | - | -
enzymeForm_6MPURt_rev_cplx_x(1365) | 0.995127 cplx_x(1365) → enzyme_6MPURt_rev | several | - | - | -
enzymeForm_TEGAt_cplx_x(1365) | 0.995127 cplx_x(1365) → enzyme_TEGAt | several | - | - | -
enzymeForm_TEGAt_rev_cplx_x(1365) | 0.995127 cplx_x(1365) → enzyme_TEGAt_rev | several | - | - | -
enzymeForm_TGUAt_cplx_x(1365) | 0.995127 cplx_x(1365) → enzyme_TGUAt | several | - | - | -
enzymeForm_TGUAt_rev_cplx_x(1365) | 0.995127 cplx_x(1365) → enzyme_TGUAt_rev | several | - | - | -
enzymeForm_URATEt_cplx_x(1365) | 0.995127 cplx_x(1365) → enzyme_URATEt | several | - | - | -
enzymeForm_URATEt_rev_cplx_x(1365) | 0.995127 cplx_x(1365) → enzyme_URATEt_rev | several | - | - | -
enzymeForm_URATEtm_cplx_x(1365) | 0.995127 cplx_x(1365) → enzyme_URATEtm | several | - | - | -
enzymeForm_URATEtm_rev_cplx_x(1365) | 0.995127 cplx_x(1365) → enzyme_URATEtm_rev | several | - | - | -
cplxForm_x(1366) | protein_Cre10.g442800.t1.1 → cplx_x(1366) | several | - | - | -
enzymeForm_5FLURAt_cplx_x(1366) | 0.957427 cplx_x(1366) → enzyme_5FLURAt | several | - | - | -
enzymeForm_5FLURAt_rev_cplx_x(1366) | 0.957427 cplx_x(1366) → enzyme_5FLURAt_rev | several | - | - | -
enzymeForm_6MPURt_cplx_x(1366) | 0.957427 cplx_x(1366) → enzyme_6MPURt | several | - | - | -
enzymeForm_6MPURt_rev_cplx_x(1366) | 0.957427 cplx_x(1366) → enzyme_6MPURt_rev | several | - | - | -
enzymeForm_TEGAt_cplx_x(1366) | 0.957427 cplx_x(1366) → enzyme_TEGAt | several | - | - | -
enzymeForm_TEGAt_rev_cplx_x(1366) | 0.957427 cplx_x(1366) → enzyme_TEGAt_rev | several | - | - | -
enzymeForm_TGUAt_cplx_x(1366) | 0.957427 cplx_x(1366) → enzyme_TGUAt | several | - | - | -
enzymeForm_TGUAt_rev_cplx_x(1366) | 0.957427 cplx_x(1366) → enzyme_TGUAt_rev | several | - | - | -
enzymeForm_URATEt_cplx_x(1366) | 0.957427 cplx_x(1366) → enzyme_URATEt | several | - | - | -
enzymeForm_URATEt_rev_cplx_x(1366) | 0.957427 cplx_x(1366) → enzyme_URATEt_rev | several | - | - | -
enzymeForm_URATEtm_cplx_x(1366) | 0.957427 cplx_x(1366) → enzyme_URATEtm | several | - | - | -
enzymeForm_URATEtm_rev_cplx_x(1366) | 0.957427 cplx_x(1366) → enzyme_URATEtm_rev | several | - | - | -
cplxForm_x(1362) | protein_Cre06.g305900.t1.1 → cplx_x(1362) | several | - | - | -
enzymeForm_5FLURAt_cplx_x(1362) | 1.39283 cplx_x(1362) → enzyme_5FLURAt | several | - | - | -
enzymeForm_5FLURAt_rev_cplx_x(1362) | 1.39283 cplx_x(1362) → enzyme_5FLURAt_rev | several | - | - | -
enzymeForm_6MPURt_cplx_x(1362) | 1.39283 cplx_x(1362) → enzyme_6MPURt | several | - | - | -
enzymeForm_6MPURt_rev_cplx_x(1362) | 1.39283 cplx_x(1362) → enzyme_6MPURt_rev | several | - | - | -
enzymeForm_TEGAt_cplx_x(1362) | 1.39283 cplx_x(1362) → enzyme_TEGAt | several | - | - | -
enzymeForm_TEGAt_rev_cplx_x(1362) | 1.39283 cplx_x(1362) → enzyme_TEGAt_rev | several | - | - | -
enzymeForm_TGUAt_cplx_x(1362) | 1.39283 cplx_x(1362) → enzyme_TGUAt | several | - | - | -
enzymeForm_TGUAt_rev_cplx_x(1362) | 1.39283 cplx_x(1362) → enzyme_TGUAt_rev | several | - | - | -
cplxForm_x(1367) | protein_Cre11.g467754.t1.1 → cplx_x(1367) | several | - | - | -
enzymeForm_5FLURAt_cplx_x(1367) | 1.73619 cplx_x(1367) → enzyme_5FLURAt | several | - | - | -
enzymeForm_5FLURAt_rev_cplx_x(1367) | 1.73619 cplx_x(1367) → enzyme_5FLURAt_rev | several | - | - | -
enzymeForm_6MPURt_cplx_x(1367) | 1.73619 cplx_x(1367) → enzyme_6MPURt | several | - | - | -
enzymeForm_6MPURt_rev_cplx_x(1367) | 1.73619 cplx_x(1367) → enzyme_6MPURt_rev | several | - | - | -
enzymeForm_TEGAt_cplx_x(1367) | 1.73619 cplx_x(1367) → enzyme_TEGAt | several | - | - | -
enzymeForm_TEGAt_rev_cplx_x(1367) | 1.73619 cplx_x(1367) → enzyme_TEGAt_rev | several | - | - | -
enzymeForm_TGUAt_cplx_x(1367) | 1.73619 cplx_x(1367) → enzyme_TGUAt | several | - | - | -
enzymeForm_TGUAt_rev_cplx_x(1367) | 1.73619 cplx_x(1367) → enzyme_TGUAt_rev | several | - | - | -
cplxForm_x(1368) | protein_Cre18.g748997.t1.1 → cplx_x(1368) | several | - | - | -
enzymeForm_5FLURAt_cplx_x(1368) | 1.66752 cplx_x(1368) → enzyme_5FLURAt | several | - | - | -
enzymeForm_5FLURAt_rev_cplx_x(1368) | 1.66752 cplx_x(1368) → enzyme_5FLURAt_rev | several | - | - | -
enzymeForm_6MPURt_cplx_x(1368) | 1.66752 cplx_x(1368) → enzyme_6MPURt | several | - | - | -
enzymeForm_6MPURt_rev_cplx_x(1368) | 1.66752 cplx_x(1368) → enzyme_6MPURt_rev | several | - | - | -
enzymeForm_TEGAt_cplx_x(1368) | 1.66752 cplx_x(1368) → enzyme_TEGAt | several | - | - | -
enzymeForm_TEGAt_rev_cplx_x(1368) | 1.66752 cplx_x(1368) → enzyme_TEGAt_rev | several | - | - | -
enzymeForm_TGUAt_cplx_x(1368) | 1.66752 cplx_x(1368) → enzyme_TGUAt | several | - | - | -
enzymeForm_TGUAt_rev_cplx_x(1368) | 1.66752 cplx_x(1368) → enzyme_TGUAt_rev | several | - | - | -
cplxForm_x(1369) | protein_Cre01.g007737.t1.1 → cplx_x(1369) | several | - | - | -
enzymeForm_5FTHFt_cplx_x(1369) | 1.065 cplx_x(1369) → enzyme_5FTHFt | several | - | - | -
enzymeForm_5FTHFt_rev_cplx_x(1369) | 1.065 cplx_x(1369) → enzyme_5FTHFt_rev | several | - | - | -
enzymeForm_METHFtx_cplx_x(1369) | 1.065 cplx_x(1369) → enzyme_METHFtx | several | - | - | -
enzymeForm_METHFtx_rev_cplx_x(1369) | 1.065 cplx_x(1369) → enzyme_METHFtx_rev | several | - | - | -
enzymeForm_5FTHFtm_cplx_x(1369) | 1.065 cplx_x(1369) → enzyme_5FTHFtm | several | - | - | -
enzymeForm_5FTHFtm_rev_cplx_x(1369) | 1.065 cplx_x(1369) → enzyme_5FTHFtm_rev | several | - | - | -
enzymeForm_METHFtm_cplx_x(1369) | 1.065 cplx_x(1369) → enzyme_METHFtm | several | - | - | -
enzymeForm_METHFtm_rev_cplx_x(1369) | 1.065 cplx_x(1369) → enzyme_METHFtm_rev | several | - | - | -
enzymeForm_MLTHFtm_cplx_x(1369) | 1.065 cplx_x(1369) → enzyme_MLTHFtm | several | - | - | -
enzymeForm_MLTHFtm_rev_cplx_x(1369) | 1.065 cplx_x(1369) → enzyme_MLTHFtm_rev | several | - | - | -
enzymeForm_THFtm_cplx_x(1369) | 1.065 cplx_x(1369) → enzyme_THFtm | several | - | - | -
enzymeForm_THFtm_rev_cplx_x(1369) | 1.065 cplx_x(1369) → enzyme_THFtm_rev | several | - | - | -
cplxForm_x(1371) | protein_Cre16.g686750.t1.2 → cplx_x(1371) | several | - | - | -
enzymeForm_PIt_cplx_x(1371) | 1.03753 cplx_x(1371) → enzyme_PIt | several | - | - | -
enzymeForm_PIt_rev_cplx_x(1371) | 1.03753 cplx_x(1371) → enzyme_PIt_rev | several | - | - | -
enzymeForm_PItf_cplx_x(1371) | 1.03753 cplx_x(1371) → enzyme_PItf | several | - | - | -
enzymeForm_PItf_rev_cplx_x(1371) | 1.03753 cplx_x(1371) → enzyme_PItf_rev | several | - | - | -
enzymeForm_PItx_cplx_x(1371) | 1.03753 cplx_x(1371) → enzyme_PItx | several | - | - | -
enzymeForm_PItx_rev_cplx_x(1371) | 1.03753 cplx_x(1371) → enzyme_PItx_rev | several | - | - | -
enzymeForm_PItm_cplx_x(1371) | 1.03753 cplx_x(1371) → enzyme_PItm | several | - | - | -
enzymeForm_PItm_rev_cplx_x(1371) | 1.03753 cplx_x(1371) → enzyme_PItm_rev | several | - | - | -
cplxForm_x(1373) | protein_Cre16.g686850.t1.2 → cplx_x(1373) | several | - | - | -
enzymeForm_PIt_cplx_x(1373) | 1.05579 cplx_x(1373) → enzyme_PIt | several | - | - | -
enzymeForm_PIt_rev_cplx_x(1373) | 1.05579 cplx_x(1373) → enzyme_PIt_rev | several | - | - | -
enzymeForm_PItf_cplx_x(1373) | 1.05579 cplx_x(1373) → enzyme_PItf | several | - | - | -
enzymeForm_PItf_rev_cplx_x(1373) | 1.05579 cplx_x(1373) → enzyme_PItf_rev | several | - | - | -
enzymeForm_PItx_cplx_x(1373) | 1.05579 cplx_x(1373) → enzyme_PItx | several | - | - | -
enzymeForm_PItx_rev_cplx_x(1373) | 1.05579 cplx_x(1373) → enzyme_PItx_rev | several | - | - | -
enzymeForm_PItm_cplx_x(1373) | 1.05579 cplx_x(1373) → enzyme_PItm | several | - | - | -
enzymeForm_PItm_rev_cplx_x(1373) | 1.05579 cplx_x(1373) → enzyme_PItm_rev | several | - | - | -
cplxForm_x(1370) | protein_Cre02.g075050.t1.2 → cplx_x(1370) | several | - | - | -
enzymeForm_PIt_cplx_x(1370) | 1.04772 cplx_x(1370) → enzyme_PIt | several | - | - | -
enzymeForm_PIt_rev_cplx_x(1370) | 1.04772 cplx_x(1370) → enzyme_PIt_rev | several | - | - | -
enzymeForm_PItf_cplx_x(1370) | 1.04772 cplx_x(1370) → enzyme_PItf | several | - | - | -
enzymeForm_PItf_rev_cplx_x(1370) | 1.04772 cplx_x(1370) → enzyme_PItf_rev | several | - | - | -
enzymeForm_PItx_cplx_x(1370) | 1.04772 cplx_x(1370) → enzyme_PItx | several | - | - | -
enzymeForm_PItx_rev_cplx_x(1370) | 1.04772 cplx_x(1370) → enzyme_PItx_rev | several | - | - | -
enzymeForm_PItm_cplx_x(1370) | 1.04772 cplx_x(1370) → enzyme_PItm | several | - | - | -
enzymeForm_PItm_rev_cplx_x(1370) | 1.04772 cplx_x(1370) → enzyme_PItm_rev | several | - | - | -
cplxForm_x(1372) | protein_Cre16.g686800.t1.2 → cplx_x(1372) | several | - | - | -
enzymeForm_PIt_cplx_x(1372) | 1.03458 cplx_x(1372) → enzyme_PIt | several | - | - | -
enzymeForm_PIt_rev_cplx_x(1372) | 1.03458 cplx_x(1372) → enzyme_PIt_rev | several | - | - | -
cplxForm_x(1374)x(1376) | protein_Cre03.g160400.t1.2 + protein_Cre10.g445050.t1.2 → cplx_x(1374)x(1376) | several | - | - | -
enzymeForm_SO4NA1t_cplx_x(1374)x(1376) | 0.504126 cplx_x(1374)x(1376) → enzyme_SO4NA1t | several | - | - | -
enzymeForm_SO4NA1t_rev_cplx_x(1374)x(1376) | 0.504126 cplx_x(1374)x(1376) → enzyme_SO4NA1t_rev | several | - | - | -
cplxForm_x(1374)x(1375) | protein_Cre03.g160400.t1.2 + protein_Cre10.g445000.t1.2 → cplx_x(1374)x(1375) | several | - | - | -
enzymeForm_SO4NA1t_cplx_x(1374)x(1375) | 0.585216 cplx_x(1374)x(1375) → enzyme_SO4NA1t | several | - | - | -
enzymeForm_SO4NA1t_rev_cplx_x(1374)x(1375) | 0.585216 cplx_x(1374)x(1375) → enzyme_SO4NA1t_rev | several | - | - | -
cplxForm_x(1374)x(1377) | protein_Cre03.g160400.t1.2 + protein_Cre12.g502600.t1.2 → cplx_x(1374)x(1377) | several | - | - | -
enzymeForm_SO4NA1t_cplx_x(1374)x(1377) | 0.503093 cplx_x(1374)x(1377) → enzyme_SO4NA1t | several | - | - | -
enzymeForm_SO4NA1t_rev_cplx_x(1374)x(1377) | 0.503093 cplx_x(1374)x(1377) → enzyme_SO4NA1t_rev | several | - | - | -
cplxForm_x(1378) | protein_Cre17.g723350.t1.2 → cplx_x(1378) | several | - | - | -
enzymeForm_SO4t_cplx_x(1378) | 0.84588 cplx_x(1378) → enzyme_SO4t | several | - | - | -
enzymeForm_SO4t_rev_cplx_x(1378) | 0.84588 cplx_x(1378) → enzyme_SO4t_rev | several | - | - | -
cplxForm_x(1379) | protein_Cre10.g433250.t1.2 → cplx_x(1379) | several | - | - | -
enzymeForm_URATEt_cplx_x(1379) | 0.977415 cplx_x(1379) → enzyme_URATEt | several | - | - | -
enzymeForm_URATEt_rev_cplx_x(1379) | 0.977415 cplx_x(1379) → enzyme_URATEt_rev | several | - | - | -
enzymeForm_URATEtm_cplx_x(1379) | 0.977415 cplx_x(1379) → enzyme_URATEtm | several | - | - | -
enzymeForm_URATEtm_rev_cplx_x(1379) | 0.977415 cplx_x(1379) → enzyme_URATEtm_rev | several | - | - | -
cplxForm_x(1382) | protein_Cre17.g703800.t1.1 → cplx_x(1382) | several | - | - | -
enzymeForm_UREAt_cplx_x(1382) | 0.943782 cplx_x(1382) → enzyme_UREAt | several | - | - | -
enzymeForm_UREAt_rev_cplx_x(1382) | 0.943782 cplx_x(1382) → enzyme_UREAt_rev | several | - | - | -
enzymeForm_UREAtm_cplx_x(1382) | 0.943782 cplx_x(1382) → enzyme_UREAtm | several | - | - | -
enzymeForm_UREAtm_rev_cplx_x(1382) | 0.943782 cplx_x(1382) → enzyme_UREAtm_rev | several | - | - | -
cplxForm_x(1380) | protein_Cre08.g360200.t1.2 → cplx_x(1380) | several | - | - | -
enzymeForm_UREAt_cplx_x(1380) | 0.941052 cplx_x(1380) → enzyme_UREAt | several | - | - | -
enzymeForm_UREAt_rev_cplx_x(1380) | 0.941052 cplx_x(1380) → enzyme_UREAt_rev | several | - | - | -
enzymeForm_UREAtm_cplx_x(1380) | 0.941052 cplx_x(1380) → enzyme_UREAtm | several | - | - | -
enzymeForm_UREAtm_rev_cplx_x(1380) | 0.941052 cplx_x(1380) → enzyme_UREAtm_rev | several | - | - | -
cplxForm_x(1381) | protein_Cre08.g360250.t1.2 → cplx_x(1381) | several | - | - | -
enzymeForm_UREAt_cplx_x(1381) | 0.900978 cplx_x(1381) → enzyme_UREAt | several | - | - | -
enzymeForm_UREAt_rev_cplx_x(1381) | 0.900978 cplx_x(1381) → enzyme_UREAt_rev | several | - | - | -
enzymeForm_UREAtm_cplx_x(1381) | 0.900978 cplx_x(1381) → enzyme_UREAtm | several | - | - | -
enzymeForm_UREAtm_rev_cplx_x(1381) | 0.900978 cplx_x(1381) → enzyme_UREAtm_rev | several | - | - | -
cplxForm_x(1383) | protein_Cre17.g716800.t1.2 → cplx_x(1383) | several | - | - | -
enzymeForm_ASCBNA1t_cplx_x(1383) | 0.645593 cplx_x(1383) → enzyme_ASCBNA1t | several | - | - | -
enzymeForm_ASCBNA1t_rev_cplx_x(1383) | 0.645593 cplx_x(1383) → enzyme_ASCBNA1t_rev | several | - | - | -
enzymeForm_XANNA1t_cplx_x(1383) | 0.645593 cplx_x(1383) → enzyme_XANNA1t | several | - | - | -
enzymeForm_XANNA1t_rev_cplx_x(1383) | 0.645593 cplx_x(1383) → enzyme_XANNA1t_rev | several | - | - | -
cplxForm_x(1374) | protein_Cre03.g160400.t1.2 → cplx_x(1374) | several | - | - | -
enzymeForm_URANA1t_cplx_x(1374) | 0.947255 cplx_x(1374) → enzyme_URANA1t | several | - | - | -
enzymeForm_URANA1t_rev_cplx_x(1374) | 0.947255 cplx_x(1374) → enzyme_URANA1t_rev | several | - | - | -
cplxForm_x(1385) | protein_Cre16.g681238.t1.1 → cplx_x(1385) | several | - | - | -
enzymeForm_FE2GTPabc_cplx_x(1385) | 0.981422 cplx_x(1385) → enzyme_FE2GTPabc | several | - | - | -
enzymeForm_FE2GTPabc_rev_cplx_x(1385) | 0.981422 cplx_x(1385) → enzyme_FE2GTPabc_rev | several | - | - | -
cplxForm_x(1384) | protein_Cre03.g172250.t1.1 → cplx_x(1384) | several | - | - | -
enzymeForm_FE2GTPabc_cplx_x(1384) | 0.69181 cplx_x(1384) → enzyme_FE2GTPabc | several | - | - | -
enzymeForm_FE2GTPabc_rev_cplx_x(1384) | 0.69181 cplx_x(1384) → enzyme_FE2GTPabc_rev | several | - | - | -
cplxForm_x(1386) | protein_Cre03.g192050.t1.1 → cplx_x(1386) | several | - | - | -
enzymeForm_FE3t_cplx_x(1386) | 1.12058 cplx_x(1386) → enzyme_FE3t | several | - | - | -
enzymeForm_FE3t_rev_cplx_x(1386) | 1.12058 cplx_x(1386) → enzyme_FE3t_rev | several | - | - | -
cplxForm_x(60) | protein_Cre01.g031500.t1.2 → cplx_x(60) | several | - | - | -
enzymeForm_FE3t_cplx_x(60) | 0.901181 cplx_x(60) → enzyme_FE3t | several | - | - | -
enzymeForm_FE3t_rev_cplx_x(60) | 0.901181 cplx_x(60) → enzyme_FE3t_rev | several | - | - | -
cplxForm_x(1387) | protein_Cre02.g098350.t1.1 → cplx_x(1387) | several | - | - | -
enzymeForm_FEROt_cplx_x(1387) | 0.847079 cplx_x(1387) → enzyme_FEROt | several | - | - | -
enzymeForm_FEROt_rev_cplx_x(1387) | 0.847079 cplx_x(1387) → enzyme_FEROt_rev | several | - | - | -
cplxForm_x(1388) | protein_Cre01.g012050.t1.2 → cplx_x(1388) | several | - | - | -
enzymeForm_FORti_cplx_x(1388) | 1.38994 cplx_x(1388) → enzyme_FORti | several | - | - | -
enzymeForm_FORti_rev_cplx_x(1388) | 1.38994 cplx_x(1388) → enzyme_FORti_rev | several | - | - | -
enzymeForm_FORtxi_cplx_x(1388) | 1.38994 cplx_x(1388) → enzyme_FORtxi | several | - | - | -
enzymeForm_FORtxi_rev_cplx_x(1388) | 1.38994 cplx_x(1388) → enzyme_FORtxi_rev | several | - | - | -
enzymeForm_FORtmi_cplx_x(1388) | 1.38994 cplx_x(1388) → enzyme_FORtmi | several | - | - | -
enzymeForm_FORtmi_rev_cplx_x(1388) | 1.38994 cplx_x(1388) → enzyme_FORtmi_rev | several | - | - | -
cplxForm_x(1389) | protein_Cre04.g217915.t1.1 → cplx_x(1389) | several | - | - | -
enzymeForm_FORti_cplx_x(1389) | 1.09781 cplx_x(1389) → enzyme_FORti | several | - | - | -
enzymeForm_FORti_rev_cplx_x(1389) | 1.09781 cplx_x(1389) → enzyme_FORti_rev | several | - | - | -
enzymeForm_FORtxi_cplx_x(1389) | 1.09781 cplx_x(1389) → enzyme_FORtxi | several | - | - | -
enzymeForm_FORtxi_rev_cplx_x(1389) | 1.09781 cplx_x(1389) → enzyme_FORtxi_rev | several | - | - | -
enzymeForm_FORtmi_cplx_x(1389) | 1.09781 cplx_x(1389) → enzyme_FORtmi | several | - | - | -
enzymeForm_FORtmi_rev_cplx_x(1389) | 1.09781 cplx_x(1389) → enzyme_FORtmi_rev | several | - | - | -
cplxForm_x(1390) | protein_Cre07.g335600.t1.2 → cplx_x(1390) | several | - | - | -
enzymeForm_FORti_cplx_x(1390) | 1.36314 cplx_x(1390) → enzyme_FORti | several | - | - | -
enzymeForm_FORti_rev_cplx_x(1390) | 1.36314 cplx_x(1390) → enzyme_FORti_rev | several | - | - | -
enzymeForm_FORtxi_cplx_x(1390) | 1.36314 cplx_x(1390) → enzyme_FORtxi | several | - | - | -
enzymeForm_FORtxi_rev_cplx_x(1390) | 1.36314 cplx_x(1390) → enzyme_FORtxi_rev | several | - | - | -
enzymeForm_FORtmi_cplx_x(1390) | 1.36314 cplx_x(1390) → enzyme_FORtmi | several | - | - | -
enzymeForm_FORtmi_rev_cplx_x(1390) | 1.36314 cplx_x(1390) → enzyme_FORtmi_rev | several | - | - | -
cplxForm_x(1393) | protein_Cre10.g459200.t1.2 → cplx_x(1393) | several | - | - | -
enzymeForm_HATPase_cplx_x(1393) | 0.654055 cplx_x(1393) → enzyme_HATPase | several | - | - | -
enzymeForm_HATPase_rev_cplx_x(1393) | 0.654055 cplx_x(1393) → enzyme_HATPase_rev | several | - | - | -
cplxForm_x(1391) | protein_Cre03.g164600.t1.2 → cplx_x(1391) | several | - | - | -
enzymeForm_HATPase_cplx_x(1391) | 0.651535 cplx_x(1391) → enzyme_HATPase | several | - | - | -
enzymeForm_HATPase_rev_cplx_x(1391) | 0.651535 cplx_x(1391) → enzyme_HATPase_rev | several | - | - | -
cplxForm_x(1392) | protein_Cre03.g165050.t1.2 → cplx_x(1392) | several | - | - | -
enzymeForm_HATPase_cplx_x(1392) | 0.625124 cplx_x(1392) → enzyme_HATPase | several | - | - | -
enzymeForm_HATPase_rev_cplx_x(1392) | 0.625124 cplx_x(1392) → enzyme_HATPase_rev | several | - | - | -
cplxForm_x(1394) | protein_Cre12.g536000.t1.2 → cplx_x(1394) | several | - | - | -
enzymeForm_PAIL18111Z160t_cplx_x(1394) | 0.52909 cplx_x(1394) → enzyme_PAIL18111Z160t | several | - | - | -
enzymeForm_PAIL18111Z160t_rev_cplx_x(1394) | 0.52909 cplx_x(1394) → enzyme_PAIL18111Z160t_rev | several | - | - | -
enzymeForm_PAIL1819Z160t_cplx_x(1394) | 0.52909 cplx_x(1394) → enzyme_PAIL1819Z160t | several | - | - | -
enzymeForm_PAIL1819Z160t_rev_cplx_x(1394) | 0.52909 cplx_x(1394) → enzyme_PAIL1819Z160t_rev | several | - | - | -
enzymeForm_PE1801819Zt_cplx_x(1394) | 0.52909 cplx_x(1394) → enzyme_PE1801819Zt | several | - | - | -
enzymeForm_PE1801819Zt_rev_cplx_x(1394) | 0.52909 cplx_x(1394) → enzyme_PE1801819Zt_rev | several | - | - | -
enzymeForm_PE1801829Z12Zt_cplx_x(1394) | 0.52909 cplx_x(1394) → enzyme_PE1801829Z12Zt | several | - | - | -
enzymeForm_PE1801829Z12Zt_rev_cplx_x(1394) | 0.52909 cplx_x(1394) → enzyme_PE1801829Z12Zt_rev | several | - | - | -
enzymeForm_PE1801835Z9Z12Zt_cplx_x(1394) | 0.52909 cplx_x(1394) → enzyme_PE1801835Z9Z12Zt | several | - | - | -
enzymeForm_PE1801835Z9Z12Zt_rev_cplx_x(1394) | 0.52909 cplx_x(1394) → enzyme_PE1801835Z9Z12Zt_rev | several | - | - | -
enzymeForm_PE1801845Z9Z12Z15Zt_cplx_x(1394) | 0.52909 cplx_x(1394) → enzyme_PE1801845Z9Z12Z15Zt | several | - | - | -